Purine metabolism in Lactiplantibacillus plantarum WCFS1
Subsystem of Lactobacillus plantarum WCFS1 (Tjmoutinho/Lactobacillus), a genome-scale metabolic model of Lactiplantibacillus plantarum WCFS1. It holds 46 reactions and 39 genes.
The model file names no subsystems; reactions are grouped by the subsystem or pathway that their identifiers have in BiGG, VMH, KEGG or MetaCyc, so a group may be only a fragment of its pathway.

- H2O + ATP → ADP + Phosphate + H+ in the cytosol. ATP phosphohydrolase (protein-secreting) (EC 3.6.1.15, 3.6.1.3, 3.6.1.5), encoded by 220668_._9_._peg_._352 or 220668_._9_._peg_._770.
- ATP + APS ⇌ ADP + 3-phosphoadenylylsulfate + H+ in the cytosol. ATP:adenylylsulfate 3'-phosphotransferase (EC 2.7.1.25), encoded by 220668_._9_._peg_._1158.
- H2O + Guanosine 3',5'-bis(diphosphate) → PPi + GDP in the cytosol. guanosine-3',5'-bis(diphosphate) 3'-diphosphohydrolase (EC 3.1.7.2), encoded by 220668_._9_._peg_._1679.
- ATP + AMP + H+ ⇌ 2 ADP in the cytosol. ATP:AMP phosphotransferase (EC 2.7.4.3), encoded by 220668_._9_._peg_._892.
- GTP + trdrd → H2O + dGTP + trdox in the cytosol. 2'-Deoxyguanosine 5'-triphosphate:oxydized-thioredoxin 2'-oxidoreductase (EC 1.17.4.2), encoded by 220668_._9_._peg_._2449.
- ATP + dGDP ⇌ ADP + dGTP in the cytosol. ATP:dGDP phosphotransferase (EC 2.7.4.6), encoded by 220668_._9_._peg_._199.
- ATP + Deoxyguanosine ⇌ ADP + H+ + dGMP in the cytosol. ATP:deoxyguanosine 5'-phosphotransferase (EC 2.7.1.113), encoded by ((220668_._9_._peg_._1121 or 220668_._9_._peg_._857) and (220668_._9_._peg_._1121 or 220668_._9_._peg_._857)) or (220668_._9_._peg_._1121 or 220668_._9_._peg_._857).
- ATP + H+ + dGMP ⇌ ADP + dGDP in the cytosol. ATP:(d)GMP phosphotransferase (EC 2.7.4.12, 2.7.4.8), encoded by 220668_._9_._peg_._1360 or 220668_._9_._peg_._1360.
- H2O + Adenosine ⇌ D-Ribose + Adenine in the cytosol. Adenosine ribohydrolase (EC 3.2.2.1, 3.2.2.7, 3.2.2.8), encoded by 220668_._9_._peg_._2175.
- H2O + Xanthosine ⇌ D-Ribose + XAN in the cytosol. Xanthosine ribohydrolase (EC 3.2.2.1, 3.2.2.8), encoded by 220668_._9_._peg_._2175.
- H2O + Inosine ⇌ D-Ribose + HYXN in the cytosol. Inosine ribohydrolase (EC 3.2.2.1, 3.2.2.2, 3.2.2.8), encoded by 220668_._9_._peg_._2175.
- H2O + Guanosine ⇌ D-Ribose + Guanine in the cytosol. Guanosine ribohydrolase (EC 3.2.2.1, 3.2.2.8), encoded by 220668_._9_._peg_._2175.
- PRPP + Guanine → PPi + H+ + GMP in the cytosol. GMP:diphosphate 5-phospho-alpha-D-ribosyltransferase (EC 2.4.2.22, 2.4.2.7, 2.4.2.8), encoded by 220668_._9_._peg_._452.
- NADPH + 2 H+ + GMP → NADP + NH3 + IMP in the cytosol. inosine-5'-phosphate:NADP+ oxidoreductase (aminating) (EC 1.6.6.8, 1.7.1.7), encoded by 220668_._9_._peg_._2731.
- GTP + L-Aspartate + IMP → Phosphate + GDP + 2 H+ + Adenylosuccinate in the cytosol. IMP:L-aspartate ligase (GDP-forming) (EC 6.3.4.4), encoded by 220668_._9_._peg_._2730.
- Adenylosuccinate ⇌ AMP + Fumarate in the cytosol. N6-(1,2-dicarboxyethyl)AMP AMP-lyase (fumarate-forming) (EC 4.3.2.2), encoded by 220668_._9_._peg_._2729 or 220668_._9_._peg_._2729.
- SAICAR ⇌ H+ + Fumarate + AICAR in the cytosol. 1-(5'-Phosphoribosyl)-5-amino-4-(N-succinocarboxamide)-imidazole AMP-lyase (EC 4.3.2.2), encoded by 220668_._9_._peg_._2729 or 220668_._9_._peg_._2729.
- 10-Formyltetrahydrofolate + AICAR ⇌ Tetrahydrofolate + FAICAR in the cytosol. 10-Formyltetrahydrofolate:5'-phosphoribosyl-5-amino-4-imidazolecarboxamide formyltransferase (EC 2.1.2.3), encoded by 220668_._9_._peg_._2275 and 220668_._9_._peg_._2275.
- 10-Formyltetrahydrofolate + GAR ⇌ H+ + Tetrahydrofolate + N-Formyl-GAR in the cytosol. 10-Formyltetrahydrofolate:5'-phosphoribosylglycinamide formyltransferase (EC 2.1.2.2), encoded by 220668_._9_._peg_._2276 or 220668_._9_._peg_._2276.
- H2O + ATP + L-Glutamine + N-Formyl-GAR → ADP + Phosphate + L-Glutamate + H+ + 5'-Phosphoribosylformylglycinamidine in the cytosol. 5'-Phosphoribosylformylglycinamide:L-glutamine amido-ligase (ADP-forming) (EC 6.3.5.3), encoded by 220668_._9_._peg_._2279 and 220668_._9_._peg_._2280 and 220668_._9_._peg_._2281.
- ATP + 5'-Phosphoribosylformylglycinamidine ⇌ ADP + Phosphate + H+ + AIR in the cytosol. 2-(Formamido)-N1-(5-phosphoribosyl)acetamidine cyclo-ligase (ADP-forming) (EC 6.3.3.1), encoded by 220668_._9_._peg_._2277 or 220668_._9_._peg_._2277.
- H2O + IMP ⇌ FAICAR in the cytosol. IMP 1,2-hydrolase (decyclizing) (EC 2.1.2.3, 3.5.4.10), encoded by 220668_._9_._peg_._2275 and 220668_._9_._peg_._2275.
- H2O + NAD + IMP ⇌ NADH + H+ + XMP in the cytosol. IMP:NAD+ oxidoreductase (EC 1.1.1.205), encoded by 220668_._9_._peg_._2669.
- ATP + H+ + GMP ⇌ ADP + GDP in the cytosol. ATP:GMP phosphotransferase (EC 2.7.4.8), encoded by 220668_._9_._peg_._1360 or 220668_._9_._peg_._1360.
- PRPP + HYXN → PPi + H+ + IMP in the cytosol. IMP:diphosphate phospho-D-ribosyltransferase (EC 2.4.2.8), encoded by 220668_._9_._peg_._452.
- PRPP + XAN → PPi + H+ + XMP in the cytosol. XMP:pyrophosphate phosphoribosyltransferase (EC 2.4.2.22, 2.4.2.8), encoded by 220668_._9_._peg_._452 or 220668_._9_._peg_._962.
- H2O + H+ + Adenine → NH3 + HYXN in the cytosol. Adenine aminohydrolase (EC 3.5.4.2), encoded by 220668_._9_._peg_._2779.
- PRPP + Adenine → PPi + AMP + H+ in the cytosol. AMP:diphosphate phospho-D-ribosyltransferase (EC 2.4.2.7, 2.4.2.8), encoded by 220668_._9_._peg_._1090 or 220668_._9_._peg_._1765.
- H2O + L-Glutamine + PRPP → PPi + L-Glutamate + H+ + 5-Phosphoribosylamine in the cytosol. 5-phosphoribosylamine:diphosphate phospho-alpha-D-ribosyltransferase (glutamate-amidating) (EC 2.4.2.14), encoded by 220668_._9_._peg_._2278 or 220668_._9_._peg_._1395.
- ATP + Glycine + 5-Phosphoribosylamine → ADP + Phosphate + H+ + GAR in the cytosol. 5-Phospho-D-ribosylamine:glycine ligase (ADP-forming) (EC 6.3.4.13), encoded by 220668_._9_._peg_._2274.
- ATP + GDP ⇌ ADP + GTP in the cytosol. ATP:GDP phosphotransferase (EC 2.7.4.6), encoded by 220668_._9_._peg_._199.
- ATP + L-Aspartate + 5'-Phosphoribosyl-4-carboxy-5-aminoimidazole → ADP + Phosphate + H+ + SAICAR in the cytosol. 1-(5-Phosphoribosyl)-5-amino-4-carboxyimidazole:L-aspartate ligase (ADP-forming) (EC 6.3.2.6), encoded by 220668_._9_._peg_._2282 or 220668_._9_._peg_._2277.
- ATP + IDP ⇌ ADP + ITP in the cytosol. ATP:IDP phosphotransferase (EC 2.7.4.6), encoded by 220668_._9_._peg_._199.
- H2O + ADPribose → AMP + 2 H+ + ribose-5-phosphate in the cytosol. ADPribose ribophosphohydrolase (EC 3.6.1.-, 3.6.1.13, 3.6.1.21), encoded by 220668_._9_._peg_._1846.
- ATP + Deoxyadenosine ⇌ ADP + H+ + dAMP in the cytosol. ATP:deoxyadenosine 5'-phosphotransferase (EC 2.7.1.76), encoded by (220668_._9_._peg_._1121 or 220668_._9_._peg_._857) and (220668_._9_._peg_._1121 or 220668_._9_._peg_._857).
- ATP + H+ + dAMP ⇌ ADP + dADP in the cytosol. ATP:dAMP phosphotransferase (EC 2.7.4.11, 2.7.4.3), encoded by 220668_._9_._peg_._892.
- ATP + dADP ⇌ ADP + dATP in the cytosol. ATP:dADP phosphotransferase (EC 2.7.4.6), encoded by 220668_._9_._peg_._199.
- ADP + trdrd → H2O + dADP + trdox in the cytosol. 2'-Deoxyadenosine 5'-diphosphate:oxidized-thioredoxin 2'-oxidoreductase (EC 1.17.4.1), encoded by 220668_._9_._peg_._2239 and 220668_._9_._peg_._581 and 220668_._9_._peg_._582.
- ATP + GTP ⇌ AMP + 2 H+ + Guanosine 5'-triphosphate,3'-diphosphate in the cytosol. ATP:GTP 3'-diphosphotransferase (EC 2.7.6.5), encoded by 220668_._9_._peg_._1679 or (220668_._9_._peg_._1878 or 220668_._9_._peg_._246).
- H2O + 2',3'-Cyclic AMP → H+ + 3'-AMP in the cytosol. 2',3'-Cyclic AMP 3'-nucleotidohydrolase (EC 3.1.4.16), encoded by 220668_._9_._peg_._2832.
- H2O + 2',3'-Cyclic GMP → H+ + Gp in the cytosol. 2',3'-Cyclic GMP 3'-nucleotidohydrolase (EC 3.1.4.16), encoded by 220668_._9_._peg_._2832.
- ATP + Adenosine ⇌ ADP + AMP + H+ in the cytosol. ATP:adenosine 5'-phosphotransferase (EC 2.7.1.20, 2.7.1.74), encoded by 220668_._9_._peg_._1270.
- GDP + trdrd → H2O + dGDP + trdox in the cytosol. 2'-Deoxyguanosine 5'-diphosphate:oxidized-thioredoxin 2'-oxidoreductase (EC 1.17.4.1), encoded by 220668_._9_._peg_._2239 and 220668_._9_._peg_._581 and 220668_._9_._peg_._582.
- H2O + 5-Hydroxyisourate → H+ + 5-Hydroxy-2-oxo-4-ureido-2,5-dihydro-1H-imidazole-5-carboxylate in the cytosol. 5-Hydroxyisourate amidohydrolase (EC 3.5.2.17), encoded by 220668_._9_._peg_._2262.
- 5-Hydroxy-2-oxo-4-ureido-2,5-dihydro-1H-imidazole-5-carboxylate → CO2 + (R)-Allantoin in the cytosol. rxn04457, no gene assigned.
- ATP + trdrd → H2O + dATP + trdox in the cytosol. 2'-Deoxyadenosine 5'-triphosphate:oxydized-thioredoxin 2'-oxidoreductase (EC 1.17.4.2), encoded by 220668_._9_._peg_._2449.

Genes: 220668_._9_._peg_._452, 220668_._9_._peg_._352, 220668_._9_._peg_._770, 220668_._9_._peg_._2729, 220668_._9_._peg_._1158, 220668_._9_._peg_._1679, 220668_._9_._peg_._2731, 220668_._9_._peg_._892, 220668_._9_._peg_._2779, 220668_._9_._peg_._2449, 220668_._9_._peg_._1121, 220668_._9_._peg_._857, 220668_._9_._peg_._2175, 220668_._9_._peg_._1090, 220668_._9_._peg_._1765, 220668_._9_._peg_._2278, 220668_._9_._peg_._1395, 220668_._9_._peg_._199, 220668_._9_._peg_._2730, 220668_._9_._peg_._1360, 220668_._9_._peg_._2282, 220668_._9_._peg_._2277, 220668_._9_._peg_._962, 220668_._9_._peg_._2275, 220668_._9_._peg_._1846, 220668_._9_._peg_._2274, 220668_._9_._peg_._2239, 220668_._9_._peg_._581, 220668_._9_._peg_._582, 220668_._9_._peg_._1878, 220668_._9_._peg_._246, 220668_._9_._peg_._2832, 220668_._9_._peg_._2669, 220668_._9_._peg_._2279, 220668_._9_._peg_._2280, 220668_._9_._peg_._2281, 220668_._9_._peg_._1270, 220668_._9_._peg_._2262, 220668_._9_._peg_._2276